Ubiquinone and other terpenoid-quinone biosynthesis in Firmicutes bacterium CAG:194 (metagenomic species pangenome msp_0168)
Subsystem of Gut microbiome atlas model msp_0168, a genome-scale metabolic model of Firmicutes bacterium CAG:194 (metagenomic species pangenome msp_0168). It holds 9 reactions.
The model file names no subsystems; reactions are grouped by the subsystem or pathway that their identifiers have in BiGG, VMH, KEGG or MetaCyc, so a group may be only a fragment of its pathway.

reaction | equation | compartment | EC | gene rule | PMID
L-Tyrosine:2-oxoglutarate aminotransferase | 2-Oxoglutarate + L-Tyrosine <=> L-Glutamate + p-hydroxyphenylpyruvate | cytosol | 2.6.1.1, 2.6.1.1, 2.6.1.9, 2.6.1.5, 2.6.1.57, 2.6.1.9 | - | -
4-Coumarate:CoA ligase (AMP-forming) | ATP + CoA + H+ + 4-Coumarate => PPi + AMP + 4-Coumaroyl-CoA | cytosol | 6.2.1.12 | - | -
O-Succinylbenzoate:CoA ligase (AMP-forming) | ATP + CoA + H+ + Succinylbenzoate => PPi + AMP + Succinylbenzoyl-CoA | cytosol | 6.2.1.26 | - | -
rxn03397 | S-Adenosyl-L-methionine + 2-Octaprenyl-6-methoxy-1,4-benzoquinone => S-Adenosyl-homocysteine + H+ + 2-Octaprenyl-3-methyl-6-methoxy-1,4-benzoquinone | cytosol | 2.1.1.- | - | -
rxn04673 | 1-4-Dihydroxy-2-naphthoate + Phytyl diphosphate => CO2 + PPi + H+ + Demethylphylloquinone | cytosol | 2.5.1.- | - | -
rxn04674 | S-Adenosyl-L-methionine + Demethylphylloquinone => S-Adenosyl-homocysteine + H+ + Vitamin K1 | cytosol | 2.1.1.- | - | -
s-adenosylmethione:2-demethylmenaquinol methyltransferase | S-Adenosyl-L-methionine + H+ + 2dmmq7 => S-Adenosyl-homocysteine + mql7 | cytosol | 2.1.1.- | - | -
2-succinyl-5-enolpyruvyl-6-hydroxy-3-cyclohexene-1-carboxylate | 2-Oxoglutarate + H+ + Isochorismate => CO2 + 2-Succinyl-5-enolpyruvyl-6-hydroxy-3-cyclohexene-1-carboxylate | cytosol | 2.2.1.9 | - | -
2-succinyl-6-hydroxy-2,4-cyclohexadiene-1-carboxylate synthase | 2-Succinyl-5-enolpyruvyl-6-hydroxy-3-cyclohexene-1-carboxylate => Pyruvate + SHCHC | cytosol | 4.2.99.20 | - | -